A KEGG organism pathway
Organism: Mycolicibacterium pallens (Prokaryotes > Bacteria > Actinomycetota > Mycolicibacterium)
The steps and any description are KEGG's general ones. This genome's genes are matched to them by orthology.

Reaction sequence 1
1) Sulfate => Adenylyl sulfate. ATP + Sulfate <=> Diphosphate + Adenylyl sulfate (R00529, EC 2.7.7.4). Catalysed by bifunctional enzyme CysN/CysC: cysN (K0O64_22240); sulfate adenylyltransferase subunit 2: cysD (K0O64_22245).
2) Adenylyl sulfate => 3'-Phosphoadenylyl sulfate. ATP + Adenylyl sulfate <=> ADP + 3'-Phosphoadenylyl sulfate (R00509, EC 2.7.1.25). Catalysed by bifunctional enzyme CysN/CysC: cysN.
3) 3'-Phosphoadenylyl sulfate => Sulfite. Thioredoxin + 3'-Phosphoadenylyl sulfate <=> Thioredoxin disulfide + Sulfite + Adenosine 3',5'-bisphosphate (R02021, EC 1.8.4.8). Catalysed by phosphoadenosine phosphosulfate reductase: K0O64_19250.
4) Sulfite => Hydrogen sulfide. Hydrogen sulfide + 3 NADP+ + 3 H2O <=> Sulfite + 3 NADPH + 3 H+ (R00858, EC 1.8.1.2). Catalysed by sulfite reductase (NADPH) flavoprotein alpha-component: K0O64_10370, K0O64_13660. Alternatively: Hydrogen sulfide + 6 Oxidized ferredoxin + 3 H2O <=> Sulfite + 6 Reduced ferredoxin + 6 H+ (R00859, EC 1.8.7.1). Catalysed by sulfite reductase (ferredoxin): K0O64_19245.

Further reactions
* Hydrogen sulfide => L-Cysteine. O-Acetyl-L-serine + Hydrogen sulfide <=> L-Cysteine + Acetate (R00897, EC 2.5.1.47). Catalysed by cysteine synthase: cysK (K0O64_27985).

The pathway described above: Sulfur cycle - Mycolicibacterium pallens
KEGG pathway mpae01320
Class: Pathway map

Sulfur is one of the six most common chemical elements CHNOPS that constitute living organisms. This map shows a biogeochemical cycle of sulfur compounds and how different microorganisms are responsible for chemical transformations under different environments including atmospheric, hydrospheric and lithospheric environments. Details of chemical reactions and responsible enzymes are shown in map00920 for Sulfur metabolism. Here chemical transformations are represented by KEGG modules, including sulfur reduction from elemental sulfur to hydrogen sulfide by sulfur-reducing bacteria and archaea, sulfide oxidation from hydrogen sulfide to elemental sulfur by sulfur-oxidizing phototrophs, sulfur oxidataion from thiosulfate to sulfate by sulfur-oxidizing chemotrophs, dissimilatory sulfate reduction by sulfate-reducing bacteria and archaea, and assimilatory sulfate reduction by both prokaryotes and eukaryotes excluding animals.

Modules complete in this genome
* Cysteine biosynthesis, serine => cysteine (M00021)
* Assimilatory sulfate reduction, sulfate => H2S (M00176)
